Xylene degradation - Escherichia coli O26:H11 11368 (EHEC)
KEGG pathway eoj00622
Organism: Escherichia coli O26:H11 11368 (EHEC) (Prokaryotes > Bacteria > Enterobacteria > Escherichia)
Genes are placed on KEGG's reference pathway by orthology. The organism may not use every step.
Class: Metabolism > Xenobiotics biodegradation and metabolism

## Reactions
  2-Hydroxy-2,4-pentadienoate => 4-Hydroxy-2-oxopentanoate. 2-Hydroxy-2,4-pentadienoate + H2O <=> 4-Hydroxy-2-oxopentanoate (R02601, EC 4.2.1.80). Catalysed by 2-keto-4-pentenoate hydratase: mhpD (ECO26_0386).
  4-Hydroxy-2-oxopentanoate => Pyruvate + Acetaldehyde. Acetaldehyde + Pyruvate <=> 4-Hydroxy-2-oxopentanoate (R00750, EC 4.1.3.39). Catalysed by 4-hydroxy 2-oxovalerate aldolase: mhpE (ECO26_0388).
  Acetaldehyde <=> Acetyl-CoA. Acetaldehyde + CoA + NAD+ <=> Acetyl-CoA + NADH + H+ (R00228, EC 1.2.1.10). Catalysed by acetaldehyde dehydrogenase: mhpF (ECO26_0387).
